# Glycerophospholipid metabolism - Metallosphaera sedula MJ1HA
KEGG pathway memj00564
Organism: Metallosphaera sedula MJ1HA (Prokaryotes > Archaea > Thermoproteota > Metallosphaera)
The steps and any description are KEGG's general ones. This genome's genes are matched to them by orthology.
Class: Metabolism > Lipid metabolism

[Reactions]
sn-Glycero-3-phosphocholine => sn-Glycerol 3-phosphate + Choline. sn-Glycero-3-phosphocholine + H2O <=> Choline + sn-Glycerol 3-phosphate (R01030, EC 3.1.4.46). Catalysed by glycerophosphoryl diester phosphodiesterase: MJ1HA_1330.
Glycerone phosphate => sn-Glycerol 1-phosphate. sn-Glycerol 1-phosphate + NAD+ <=> Glycerone phosphate + NADH + H+ (R05679, EC 1.1.1.261). Catalysed by glycerol-1-phosphate dehydrogenase [NAD(P)+]: MJ1HA_2579.
sn-Glycerol 1-phosphate => 3-(O-Geranylgeranyl)-sn-glycerol 1-phosphate. Geranylgeranyl diphosphate + sn-Glycerol 1-phosphate <=> Diphosphate + 3-(O-Geranylgeranyl)-sn-glycerol 1-phosphate (R04158, EC 2.5.1.41). Catalysed by phosphoglycerol geranylgeranyltransferase: MJ1HA_2620.
3-(O-Geranylgeranyl)-sn-glycerol 1-phosphate => 2,3-Bis-(O-geranylgeranyl)-sn-glycerol 1-phosphate. Geranylgeranyl diphosphate + 3-(O-Geranylgeranyl)-sn-glycerol 1-phosphate <=> Diphosphate + 2,3-Bis-(O-geranylgeranyl)-sn-glycerol 1-phosphate (R04520, EC 2.5.1.42). Catalysed by geranylgeranylglycerol-phosphate geranylgeranyltransferase: MJ1HA_2201.
2,3-Bis-(O-geranylgeranyl)-sn-glycerol 1-phosphate => CDP-2,3-bis-(O-geranylgeranyl)-sn-glycerol. CTP + 2,3-Bis-(O-geranylgeranyl)-sn-glycerol 1-phosphate <=> Diphosphate + CDP-2,3-bis-(O-geranylgeranyl)-sn-glycerol (R08966, EC 2.7.7.67). Catalysed by CDP-2,3-bis-(O-geranylgeranyl)-sn-glycerol synthase: MJ1HA_2310.
Glycerone phosphate => sn-Glycerol 1-phosphate. sn-Glycerol 1-phosphate + NADP+ <=> Glycerone phosphate + NADPH + H+ (R05680, EC 1.1.1.261). Catalysed by glycerol-1-phosphate dehydrogenase [NAD(P)+]: MJ1HA_2579.
sn-Glycerol 3-phosphate <=> Glycerone phosphate. sn-Glycerol 3-phosphate + FAD <=> Glycerone phosphate + FADH2 (R00848, EC 1.1.5.3). Catalysed by glycerol-3-phosphate dehydrogenase: MJ1HA_1329; glycerol-3-phosphate dehydrogenase subunit C: MJ1HA_0383.
sn-Glycero-3-phosphoethanolamine => Ethanolamine + sn-Glycerol 3-phosphate. sn-Glycero-3-phosphoethanolamine + H2O <=> Ethanolamine + sn-Glycerol 3-phosphate (R01470, EC 3.1.4.46). Catalysed by glycerophosphoryl diester phosphodiesterase: MJ1HA_1330.
